Pathway: Pentose phosphate pathway - Bacillus sp. X1(2014)
KEGG pathway gst00030
Organism: Bacillus sp. X1(2014) (Prokaryotes > Bacteria > Bacilli > Bacillus)
Derived from the reference map by orthology, which does not show that the pathway is active here.
Class: Metabolism > Carbohydrate metabolism

The pentose phosphate pathway is a process of glucose turnover that produces NADPH as reducing equivalents and pentoses as essential parts of nucleotides. There are two different phases in the pathway. One is irreversible oxidative phase in which glucose-6P is converted to ribulose-5P by oxidative decarboxylation, and NADPH is generated. The other is reversible non-oxidative phase in which phosphorylated sugars are interconverted to generate xylulose-5P, ribulose-5P, and ribose-5P. Phosphoribosyl pyrophosphate (PRPP) formed from ribose-5P is an activated compound used in the biosynthesis of histidine and purine/pyrimidine nucleotides. This pathway map also shows the Entner-Doudoroff pathway where 6-P-gluconate is dehydrated and then cleaved into pyruvate and glyceraldehyde-3P.

## Pentose phosphate pathway (Pentose phosphate cycle) (module M00004, complete in this genome)
Step 1: beta-D-Glucose 6-phosphate => D-Glucono-1,5-lactone 6-phosphate. beta-D-Glucose 6-phosphate + NADP+ <=> D-Glucono-1,5-lactone 6-phosphate + NADPH + H+ (R02736, EC 1.1.1.363, 1.1.1.49). Catalysed by glucose-6-phosphate 1-dehydrogenase: HW35_03830. Alternatively: beta-D-Glucose 6-phosphate + NAD+ <=> D-Glucono-1,5-lactone 6-phosphate + NADH + H+ (R10907, EC 1.1.1.363). Catalysed by glucose-6-phosphate 1-dehydrogenase: HW35_03830.
Step 2: D-Glucono-1,5-lactone 6-phosphate => 6-Phospho-D-gluconate. D-Glucono-1,5-lactone 6-phosphate + H2O <=> 6-Phospho-D-gluconate (R02035, EC 3.1.1.31). Catalysed by 6-phosphogluconolactonase: HW35_06650.
Step 3: 6-Phospho-D-gluconate => D-Ribulose 5-phosphate. 6-Phospho-D-gluconate + NADP+ <=> D-Ribulose 5-phosphate + CO2 + NADPH + H+ (R01528, EC 1.1.1.44). Catalysed by 6-phosphogluconate dehydrogenase: HW35_06850. Alternatively: 6-Phospho-D-gluconate + NAD+ <=> D-Ribulose 5-phosphate + CO2 + NADH + H+ (R10221, EC 1.1.1.343). Catalysed by 6-phosphogluconate dehydrogenase: HW35_06850.
Step 4: D-Ribulose 5-phosphate <=> D-Xylulose 5-phosphate (R01529, EC 5.1.3.1). Catalysed by ribulose-phosphate 3-epimerase: HW35_16585.
Step 5: From the product of step 3: D-Ribulose 5-phosphate <=> D-Ribose 5-phosphate. D-Ribose 5-phosphate <=> D-Ribulose 5-phosphate (R01056, EC 5.3.1.6). Catalysed by ribose 5-phosphate isomerase B: HW35_09155.
Step 6: D-Ribose 5-phosphate + D-Xylulose 5-phosphate <=> Sedoheptulose 7-phosphate + D-Glyceraldehyde 3-phosphate. Sedoheptulose 7-phosphate + D-Glyceraldehyde 3-phosphate <=> D-Ribose 5-phosphate + D-Xylulose 5-phosphate (R01641, EC 2.2.1.1). Catalysed by transketolase: HW35_17200.
Step 7: Sedoheptulose 7-phosphate + D-Glyceraldehyde 3-phosphate <=> D-Erythrose 4-phosphate + D-Fructose 6-phosphate (R08575, EC 2.2.1.2). Catalysed by transaldolase: HW35_09225.
Step 8: D-Erythrose 4-phosphate + D-Xylulose 5-phosphate <=> D-Fructose 6-phosphate + D-Glyceraldehyde 3-phosphate. D-Fructose 6-phosphate + D-Glyceraldehyde 3-phosphate <=> D-Erythrose 4-phosphate + D-Xylulose 5-phosphate (R01067, EC 2.2.1.1). Catalysed by transketolase: HW35_17200.
Step 9: D-Fructose 6-phosphate <=> alpha-D-Glucose 6-phosphate. alpha-D-Glucose 6-phosphate <=> D-Fructose 6-phosphate (R13199, EC 5.3.1.9). Catalysed by glucose-6-phosphate isomerase: HW35_06795.
Step 10: alpha-D-Glucose 6-phosphate <=> beta-D-Glucose 6-phosphate (R02739, EC 5.3.1.9). Catalysed by glucose-6-phosphate isomerase: HW35_06795.

## Formaldehyde assimilation, ribulose monophosphate pathway (module M00345, complete in this genome)
Step 1: D-Ribulose 5-phosphate + Formaldehyde <=> D-arabino-Hex-3-ulose 6-phosphate (R05338, EC 4.1.2.43). Catalysed by 3-hexulose-6-phosphate synthase: HW35_08370.
Step 2: D-arabino-Hex-3-ulose 6-phosphate <=> D-Fructose 6-phosphate (R05339, EC 5.3.1.27). Catalysed by 6-phospho-3-hexuloisomerase: HW35_08365.
Step 3: D-Fructose 6-phosphate => D-Fructose 1,6-bisphosphate. ATP + D-Fructose 6-phosphate <=> ADP + D-Fructose 1,6-bisphosphate (R00756, EC 2.7.1.11). Catalysed by 6-phosphofructokinase 1: HW35_05690.
Step 4: D-Fructose 1,6-bisphosphate <=> D-Glyceraldehyde 3-phosphate. D-Fructose 1,6-bisphosphate <=> Glycerone phosphate + D-Glyceraldehyde 3-phosphate (R01068, EC 4.1.2.13). Catalysed by fructose-bisphosphate aldolase, class II: HW35_09230, HW35_12560.

## Further reactions
* 2-Dehydro-3-deoxy-6-phospho-D-gluconate <=> D-Glyceraldehyde 3-phosphate + Pyruvate (R05605, EC 4.1.2.14). Catalysed by 2-dehydro-3-deoxyphosphogluconate aldolase / (4S)-4-hydroxy-2-oxoglutarate aldolase: HW35_08380.
* D-Ribose 5-phosphate <=> 5-Phospho-alpha-D-ribose 1-diphosphate. ATP + D-Ribose 5-phosphate <=> AMP + 5-Phospho-alpha-D-ribose 1-diphosphate (R01049, EC 2.7.6.1). Catalysed by ribose-phosphate pyrophosphokinase: HW35_10265, HW35_01260.
* 2-Dehydro-3-deoxy-D-gluconate => 2-Dehydro-3-deoxy-6-phospho-D-gluconate. ATP + 2-Dehydro-3-deoxy-D-gluconate <=> ADP + 2-Dehydro-3-deoxy-6-phospho-D-gluconate (R01541, EC 2.7.1.45). Catalysed by 2-dehydro-3-deoxygluconokinase: HW35_08390.
* D-Fructose 1,6-bisphosphate => D-Fructose 6-phosphate. D-Fructose 1,6-bisphosphate + H2O <=> D-Fructose 6-phosphate + Orthophosphate (R00762, EC 3.1.3.11). Catalysed by fructose-1,6-bisphosphatase II: glpX (HW35_09215).
* alpha-D-Glucose 6-phosphate <=> beta-D-Fructose 6-phosphate (R02740, EC 5.3.1.9). Catalysed by glucose-6-phosphate isomerase: HW35_06795.
* D-Gluconic acid => 6-Phospho-D-gluconate. ATP + D-Gluconic acid <=> ADP + 6-Phospho-D-gluconate (R01737, EC 2.7.1.12). Catalysed by gluconokinase: HW35_09635.
* D-Ribose <=> D-Ribose 5-phosphate. ATP + D-Ribose <=> ADP + D-Ribose 5-phosphate (R01051, EC 2.7.1.15). Catalysed by ribokinase: HW35_04860.
* alpha-D-Ribose 1-phosphate <=> D-Ribose 5-phosphate (R01057, EC 5.4.2.2, 5.4.2.7). Catalysed by phosphoglucomutase: HW35_14695; phosphopentomutase: HW35_03700.
* 2-Deoxy-D-ribose 1-phosphate <=> 2-Deoxy-D-ribose 5-phosphate (R02749, EC 5.4.2.7). Catalysed by phosphopentomutase: HW35_03700.
* 2-Deoxy-D-ribose 5-phosphate <=> D-Glyceraldehyde 3-phosphate. 2-Deoxy-D-ribose 5-phosphate <=> D-Glyceraldehyde 3-phosphate + Acetaldehyde (R01066, EC 4.1.2.4). Catalysed by deoxyribose-phosphate aldolase: HW35_14665.
* Deoxyribose <=> 2-Deoxy-D-ribose 5-phosphate. 2-Deoxy-D-ribose 5-phosphate + ADP <=> Deoxyribose + ATP (R02750, EC 2.7.1.15). Catalysed by ribokinase: HW35_04860.

## Compounds on the reference map, across all species
Pyruvate; D-Glucose; D-Fructose 6-phosphate; D-Ribose 5-phosphate; D-Glyceraldehyde 3-phosphate; 5-Phospho-alpha-D-ribose 1-diphosphate; D-Ribose; 3-Phospho-D-glycerate; D-Glucono-1,5-lactone; D-Ribulose 5-phosphate; 2-Dehydro-3-deoxy-D-gluconate; beta-D-Glucose; D-Xylulose 5-phosphate; D-Gluconic acid; D-Glycerate; D-Erythrose 4-phosphate; 6-Phospho-D-gluconate; D-Fructose 1,6-bisphosphate; D-Glyceraldehyde; alpha-D-Ribose 1-phosphate; 2-Phospho-D-glycerate; alpha-D-Glucose 6-phosphate; 2-Deoxy-D-ribose 1-phosphate; 2-Deoxy-D-ribose 5-phosphate; D-Ribose 1,5-bisphosphate; beta-D-Glucose 6-phosphate; D-Ribulose 1,5-bisphosphate; 6-Phospho-2-dehydro-D-gluconate; D-Glucono-1,5-lactone 6-phosphate; Deoxyribose; Sedoheptulose; 2-Amino-2-deoxy-D-gluconate; 2-Dehydro-3-deoxy-6-phospho-D-gluconate; Sedoheptulose 7-phosphate; D-arabino-Hex-3-ulose 6-phosphate; 2-Keto-D-gluconic acid; D-Glucosaminate-6-phosphate

## Modules complete in this genome
* Formaldehyde assimilation, ribulose monophosphate pathway (M00345)
* Pentose phosphate pathway (Pentose phosphate cycle) (M00004)
* PRPP biosynthesis, ribose-5P => PRPP (M00005)
* Pentose phosphate pathway, oxidative phase, glucose-6P => ribulose-5P (M00006)
* Pentose phosphate pathway, non-oxidative phase, fructose-6P => ribose-5P (M00007)

## Related pathways
* Glycolysis / Gluconeogenesis; Pentose and glucuronate interconversions; Galactose metabolism; Purine metabolism; Pyrimidine metabolism; Histidine metabolism; Glyoxylate and dicarboxylate metabolism; Vitamin B6 metabolism
